lane121s003986_megahit (franciscozorrilla/soil_auxo): Glycerophospholipid metabolism
Organism: an organism or community that the file does not name
120 reactions and 14 genes.
The model file names no subsystems; reactions are grouped by the subsystem or pathway that their identifiers have in BiGG, VMH, KEGG or MetaCyc, so a group may be only a fragment of its pathway.

1. 2-acyl-glycerophospho-ethanolamine acyltransferase (n-C14:0) (2AGPEAT140)
   2-Acyl-sn-glycero-3-phosphoethanolamine (n-C14:0) + ATP + Tetradecanoate (n-C14:0) -> AMP + Phosphatidylethanolamine (ditetradecanoyl, n-C14:0) + Diphosphate  (cytosol)
   Genes: k141_74_flag_0_multi_276_0000_len_471354_6

2. 2-acyl-glycerophospho-ethanolamine acyltransferase (n-C16:0) (2AGPEAT160), EC 2.3.1.40
   2-Acyl-sn-glycero-3-phosphoethanolamine (n-C16:0) + ATP + Hexadecanoate (n-C16:0) -> AMP + Phosphatidylethanolamine (dihexadecanoyl, n-C16:0) + Diphosphate  (cytosol)
   Genes: k141_74_flag_0_multi_276_0000_len_471354_6

3. 2-acyl-glycerophospho-ethanolamine acyltransferase (n-C18:0) (2AGPEAT180), EC 2.3.1.40
   2-Acyl-sn-glycero-3-phosphoethanolamine (n-C18:0) + ATP + Octadecanoate (n-C18:0) -> AMP + Phosphatidylethanolamine (dioctadecanoyl, n-C18:0) + Diphosphate  (cytosol)
   Genes: k141_74_flag_0_multi_276_0000_len_471354_6

4. 2-acyl-glycerophospho-ethanolamine acyltransferase (n-C18:1) (2AGPEAT181)
   2-Acyl-sn-glycero-3-phosphoethanolamine (n-C18:1) + ATP + Octadecenoate (n-C18:1) -> AMP + Phosphatidylethanolamine (dioctadec-11-enoyl, n-C18:1) + Diphosphate  (cytosol)
   Genes: k141_74_flag_0_multi_276_0000_len_471354_6

5. 2-acyl-glycerophospho-glycerol acyltransferase (n-C14:0) (2AGPGAT140)
   2-Acyl-sn-glycero-3-phosphoglycerol (n-C14:0) + ATP + Tetradecanoate (n-C14:0) -> AMP + Phosphatidylglycerol (ditetradecanoyl, n-C14:0) + Diphosphate  (cytosol)
   Genes: k141_74_flag_0_multi_276_0000_len_471354_6

6. 2-acyl-glycerophospho-glycerol acyltransferase (n-C16:0) (2AGPGAT160)
   2-Acyl-sn-glycero-3-phosphoglycerol (n-C16:0) + ATP + Hexadecanoate (n-C16:0) -> AMP + Phosphatidylglycerol (dihexadecanoyl, n-C16:0) + Diphosphate  (cytosol)
   Genes: k141_74_flag_0_multi_276_0000_len_471354_6

7. 2-acyl-glycerophospho-glycerol acyltransferase (n-C18:0) (2AGPGAT180)
   2-Acyl-sn-glycero-3-phosphoglycerol (n-C18:0) + ATP + Octadecanoate (n-C18:0) -> AMP + Phosphatidylglycerol (dioctadecanoyl, n-C18:0) + Diphosphate  (cytosol)
   Genes: k141_74_flag_0_multi_276_0000_len_471354_6

8. 2-acyl-glycerophospho-glycerol acyltransferase (n-C18:1) (2AGPGAT181)
   2-Acyl-sn-glycero-3-phosphoglycerol (n-C18:1) + ATP + Octadecenoate (n-C18:1) -> AMP + Phosphatidylglycerol (dioctadec-11-enoyl, n-C18:1) + Diphosphate  (cytosol)
   Genes: k141_74_flag_0_multi_276_0000_len_471354_6

9. Acyl-(acyl carrier protein):phosphate acyltransferase (C12:0) (ACPPAT120)
   Dodecanoyl-ACP (n-C12:0ACP) + H+ + Phosphate -> Acyl carrier protein + Dodecanoly-phosphate (n-C12:0)  (cytosol)
   Genes: k141_68_flag_0_multi_264_9771_len_276970_48

10. Acylphosphatase (C12:0) (APH120)
   Dodecanoly-phosphate (n-C12:0) + H2O -> Dodecanoate (n-C12:0) + 2 H+ + Phosphate  (cytosol)
   Genes: k141_67_flag_1_multi_266_0000_len_248294_79

11. 2-acyl-glycerophospho-ethanolamine acyltransferase (n-C12:0) (2AGPEAT120)
   2-Acyl-sn-glycero-3-phosphoethanolamine (n-C12:0) + ATP + Dodecanoate (n-C12:0) -> AMP + Phosphatidylethanolamine (didodecanoyl, n-C12:0) + Diphosphate  (cytosol)
   Genes: k141_74_flag_0_multi_276_0000_len_471354_6

12. 2-acyl-glycerophospho-glycerol acyltransferase (n-C12:0) (2AGPGAT120)
   2-Acyl-sn-glycero-3-phosphoglycerol (n-C12:0) + ATP + Dodecanoate (n-C12:0) -> AMP + Phosphatidylglycerol (didodecanoyl, n-C12:0) + Diphosphate  (cytosol)
   Genes: k141_74_flag_0_multi_276_0000_len_471354_6

13. Acyl-(acyl carrier protein):phosphate acyltransferase (C14:1) (ACPPAT141)
   H+ + Phosphate + Cis-tetradec-7-enoyl-[acyl-carrier protein] (n-C14:1) -> Acyl carrier protein + Tetradecanoyl-phosphate (n-C14:1)  (cytosol)
   Genes: k141_68_flag_0_multi_264_9771_len_276970_48

14. Acylphosphatase (C14:1) (APH141)
   H2O + Tetradecanoyl-phosphate (n-C14:1) -> 2 H+ + Phosphate + Tetradecenoate (n-C14:1)  (cytosol)
   Genes: k141_67_flag_1_multi_266_0000_len_248294_79

15. 2-acyl-glycerophospho-ethanolamine acyltransferase (n-C14:1) (2AGPEAT141)
   2-Acyl-sn-glycero-3-phosphoethanolamine (n-C14:1) + ATP + Tetradecenoate (n-C14:1) -> AMP + Phosphatidylethanolamine (ditetradec-7-enoyl, n-C14:1) + Diphosphate  (cytosol)
   Genes: k141_74_flag_0_multi_276_0000_len_471354_6

16. 2-acyl-glycerophospho-glycerol acyltransferase (n-C14:1) (2AGPGAT141)
   2-Acyl-sn-glycero-3-phosphoglycerol (n-C14:1) + ATP + Tetradecenoate (n-C14:1) -> AMP + Phosphatidylglycerol (ditetradec-7-enoyl, n-C14:1) + Diphosphate  (cytosol)
   Genes: k141_74_flag_0_multi_276_0000_len_471354_6

17. Acyl-(acyl carrier protein):phosphate acyltransferase (C16:1) (ACPPAT161)
   H+ + Cis-hexadec-9-enoyl-[acyl-carrier protein] (n-C16:1) + Phosphate -> Acyl carrier protein + Hexadecanoyl-phosphate (n-C16:1)  (cytosol)
   Genes: k141_68_flag_0_multi_264_9771_len_276970_48

18. Acylphosphatase (C16:1) (APH161)
   H2O + Hexadecanoyl-phosphate (n-C16:1) -> 2 H+ + Hexadecenoate (n-C16:1) + Phosphate  (cytosol)
   Genes: k141_67_flag_1_multi_266_0000_len_248294_79

19. 2-acyl-glycerophospho-ethanolamine acyltransferase (n-C16:1) (2AGPEAT161)
   2-Acyl-sn-glycero-3-phosphoethanolamine (n-C16:1) + ATP + Hexadecenoate (n-C16:1) -> AMP + Phosphatidylethanolamine (dihexadec-9enoyl, n-C16:1) + Diphosphate  (cytosol)
   Genes: k141_74_flag_0_multi_276_0000_len_471354_6

20. 2-acyl-glycerophospho-glycerol acyltransferase (n-C16:1) (2AGPGAT161)
   2-Acyl-sn-glycero-3-phosphoglycerol (n-C16:1) + ATP + Hexadecenoate (n-C16:1) -> AMP + Phosphatidylglycerol (dihexadec-9-enoyl, n-C16:1) + Diphosphate  (cytosol)
   Genes: k141_74_flag_0_multi_276_0000_len_471354_6

21. Glycerol 3 phosphate dehydrogenase  NAD (G3PD1ir), EC 1.1.1.8, 1.1.1.94
   Dihydroxyacetone phosphate + H+ + NADH <-> Glycerol 3-phosphate + NAD+  (cytosol)
   Genes: k141_49_flag_1_multi_267_0000_len_207387_141

22. Glycerol-3-phosphate acyltransferase (C12:0) (G3PAT120), EC 2.3.1.15
   Dodecanoyl-ACP (n-C12:0ACP) + Glycerol 3-phosphate -> 1-dodecanoyl-sn-glycerol 3-phosphate + Acyl carrier protein  (cytosol)
   Genes: k141_68_flag_0_multi_264_9771_len_276970_48

23. 1-tetradecanoyl-sn-glycerol 3-phosphate O-acyltransferase (n-C12:0) (AGPAT120), EC 2.3.1.51
   1-dodecanoyl-sn-glycerol 3-phosphate + Dodecanoyl-ACP (n-C12:0ACP) -> Acyl carrier protein + 1,2-didodecanoyl-sn-glycerol 3-phosphate  (cytosol)
   Genes: k141_74_flag_0_multi_276_0000_len_471354_173

24. CDP-diacylglycerol synthetase (n-C12:0) (DASYN120), EC 2.7.7.41
   CTP + H+ + 1,2-didodecanoyl-sn-glycerol 3-phosphate -> CDP-1,2-didodecanoylglycerol + Diphosphate  (cytosol)
   Genes: k141_20_flag_0_multi_260_8889_len_56284_38

25. Phosphatidylglycerol synthase (n-C12:0) (PGSA120), EC 2.7.8.5
   CDP-1,2-didodecanoylglycerol + Glycerol 3-phosphate -> CMP + H+ + Phosphatidylglycerophosphate (didodecanoyl, n-C12:0)  (cytosol)
   Genes: k141_62_flag_0_multi_264_0199_len_759741_554

26. Phosphatidylglycerol phosphate phosphatase (n-C14:0) (PGPP120), EC 3.1.3.27
   H2O + Phosphatidylglycerophosphate (didodecanoyl, n-C12:0) -> Phosphatidylglycerol (didodecanoyl, n-C12:0) + Phosphate  (cytosol)
   Genes: k141_35_flag_1_multi_266_8995_len_129818_84 or k141_67_flag_1_multi_266_0000_len_248294_218

27. Phosphatidylserine syntase (n-C12:0) (PSSA120), EC 2.7.8.8
   CDP-1,2-didodecanoylglycerol + L-Serine -> CMP + H+ + Phosphatidylserine (didodecanoyl, n-C12:0)  (cytosol)

28. Phosphatidylserine decarboxylase (n-C12:0) (PSD120), EC 4.1.1.65
   H+ + Phosphatidylserine (didodecanoyl, n-C12:0) -> CO2 + Phosphatidylethanolamine (didodecanoyl, n-C12:0)  (cytosol)

29. Phosphatidate phosphatase (n-C12:0) (PAPA120)
   H2O + 1,2-didodecanoyl-sn-glycerol 3-phosphate -> 1,2-Diacyl-sn-glycerol (didodecanoyl, n-C12:0) + Phosphate  (cytosol)
   Genes: k141_67_flag_1_multi_266_0000_len_248294_218

30. Diacylglycerol kinase (n-C12:0) (DAGK120)
   1,2-Diacyl-sn-glycerol (didodecanoyl, n-C12:0) + ATP -> ADP + H+ + 1,2-didodecanoyl-sn-glycerol 3-phosphate  (cytosol)
   Genes: k141_37_flag_0_multi_272_0000_len_139447_20

31. Glycerol-3-phosphate acyltransferase (C14:1) (G3PAT141), EC 2.3.1.15
   Glycerol 3-phosphate + Cis-tetradec-7-enoyl-[acyl-carrier protein] (n-C14:1) -> 1-tetradec-7-enoyl-sn-glycerol 3-phosphate + Acyl carrier protein  (cytosol)
   Genes: k141_68_flag_0_multi_264_9771_len_276970_48

32. 1-tetradec-7-enoyl-sn-glycerol 3-phosphate O-acyltransferase (n-C14:1) (AGPAT141), EC 2.3.1.51
   1-tetradec-7-enoyl-sn-glycerol 3-phosphate + Cis-tetradec-7-enoyl-[acyl-carrier protein] (n-C14:1) -> Acyl carrier protein + 1,2-ditetradec-7-enoyl-sn-glycerol 3-phosphate  (cytosol)
   Genes: k141_74_flag_0_multi_276_0000_len_471354_173

33. CDP-diacylglycerol synthetase (n-C14:1) (DASYN141), EC 2.7.7.41
   CTP + H+ + 1,2-ditetradec-7-enoyl-sn-glycerol 3-phosphate -> CDP-1,2-ditetradec-7-enoylglycerol + Diphosphate  (cytosol)
   Genes: k141_20_flag_0_multi_260_8889_len_56284_38

34. Phosphatidylglycerol synthase (n-C14:1) (PGSA141)
   CDP-1,2-ditetradec-7-enoylglycerol + Glycerol 3-phosphate -> CMP + H+ + Phosphatidylglycerophosphate (ditetradec-7-enoyl, n-C14:1)  (cytosol)
   Genes: k141_62_flag_0_multi_264_0199_len_759741_554

35. Phosphatidylglycerol phosphate phosphatase (n-C14:1) (PGPP141)
   H2O + Phosphatidylglycerophosphate (ditetradec-7-enoyl, n-C14:1) -> Phosphatidylglycerol (ditetradec-7-enoyl, n-C14:1) + Phosphate  (cytosol)
   Genes: k141_35_flag_1_multi_266_8995_len_129818_84 or k141_67_flag_1_multi_266_0000_len_248294_218

36. Phosphatidylserine syntase (n-C14:1) (PSSA141)
   CDP-1,2-ditetradec-7-enoylglycerol + L-Serine -> CMP + H+ + Phosphatidylserine (ditetradec-7-enoyl, n-C14:1)  (cytosol)

37. Phosphatidylserine decarboxylase (n-C14:1) (PSD141)
   H+ + Phosphatidylserine (ditetradec-7-enoyl, n-C14:1) -> CO2 + Phosphatidylethanolamine (ditetradec-7-enoyl, n-C14:1)  (cytosol)

38. Phosphatidate phosphatase (n-C14:1) (PAPA141)
   H2O + 1,2-ditetradec-7-enoyl-sn-glycerol 3-phosphate -> 1,2-Diacyl-sn-glycerol (ditetradec-7-enoyl, n-C14:1) + Phosphate  (cytosol)
   Genes: k141_67_flag_1_multi_266_0000_len_248294_218

39. Diacylglycerol kinase (n-C14:1) (DAGK141)
   1,2-Diacyl-sn-glycerol (ditetradec-7-enoyl, n-C14:1) + ATP -> ADP + H+ + 1,2-ditetradec-7-enoyl-sn-glycerol 3-phosphate  (cytosol)
   Genes: k141_37_flag_0_multi_272_0000_len_139447_20

40. Glycerol-3-phosphate acyltransferase (C16:1) (G3PAT161), EC 2.3.1.15
   Glycerol 3-phosphate + Cis-hexadec-9-enoyl-[acyl-carrier protein] (n-C16:1) -> 1-hexadec-9-enoyl-sn-glycerol 3-phosphate + Acyl carrier protein  (cytosol)
   Genes: k141_68_flag_0_multi_264_9771_len_276970_48

41. 1-hexadec-7-enoyl-sn-glycerol 3-phosphate O-acyltransferase (n-C16:1) (AGPAT161), EC 2.3.1.51
   1-hexadec-9-enoyl-sn-glycerol 3-phosphate + Cis-hexadec-9-enoyl-[acyl-carrier protein] (n-C16:1) -> Acyl carrier protein + 1,2-dihexadec-9-enoyl-sn-glycerol 3-phosphate  (cytosol)
   Genes: k141_74_flag_0_multi_276_0000_len_471354_173

42. CDP-diacylglycerol synthetase (n-C16:1) (DASYN161), EC 2.7.7.41
   CTP + H+ + 1,2-dihexadec-9-enoyl-sn-glycerol 3-phosphate -> CDP-1,2-dihexadec-9-enoylglycerol + Diphosphate  (cytosol)
   Genes: k141_20_flag_0_multi_260_8889_len_56284_38

43. Phosphatidylglycerol synthase (n-C16:1) (PGSA161), EC 2.7.8.5
   CDP-1,2-dihexadec-9-enoylglycerol + Glycerol 3-phosphate -> CMP + H+ + Phosphatidylglycerophosphate (dihexadec-9-enoyl, n-C16:1)  (cytosol)
   Genes: k141_62_flag_0_multi_264_0199_len_759741_554

44. Phosphatidylglycerol phosphate phosphatase (n-C16:1) (PGPP161), EC 3.1.3.27
   H2O + Phosphatidylglycerophosphate (dihexadec-9-enoyl, n-C16:1) -> Phosphatidylglycerol (dihexadec-9-enoyl, n-C16:1) + Phosphate  (cytosol)
   Genes: k141_35_flag_1_multi_266_8995_len_129818_84 or k141_67_flag_1_multi_266_0000_len_248294_218

45. Phosphatidylserine syntase (n-C16:1) (PSSA161), EC 2.7.8.8
   CDP-1,2-dihexadec-9-enoylglycerol + L-Serine -> CMP + H+ + Phosphatidylserine (dihexadec-9-enoyl, n-C16:1)  (cytosol)

46. Phosphatidylserine decarboxylase (n-C16:1) (PSD161), EC 4.1.1.65
   H+ + Phosphatidylserine (dihexadec-9-enoyl, n-C16:1) -> CO2 + Phosphatidylethanolamine (dihexadec-9enoyl, n-C16:1)  (cytosol)

47. Phosphatidate phosphatase (n-C16:1) (PAPA161)
   H2O + 1,2-dihexadec-9-enoyl-sn-glycerol 3-phosphate -> 1,2-Diacyl-sn-glycerol (dihexadec-9-enoyl, n-C16:1) + Phosphate  (cytosol)
   Genes: k141_67_flag_1_multi_266_0000_len_248294_218

48. Diacylglycerol kinase (n-C16:1) (DAGK161)
   1,2-Diacyl-sn-glycerol (dihexadec-9-enoyl, n-C16:1) + ATP -> ADP + H+ + 1,2-dihexadec-9-enoyl-sn-glycerol 3-phosphate  (cytosol)
   Genes: k141_37_flag_0_multi_272_0000_len_139447_20

49. Phosphatidylglycerol synthase (n-C14:0) (PGSA140)
   CDP-1,2-ditetradecanoylglycerol + Glycerol 3-phosphate -> CMP + H+ + Phosphatidylglycerophosphate (ditetradecanoyl, n-C14:0)  (cytosol)
   Genes: k141_62_flag_0_multi_264_0199_len_759741_554

50. Phosphatidylglycerol phosphate phosphatase (n-C14:0) (PGPP140)
   H2O + Phosphatidylglycerophosphate (ditetradecanoyl, n-C14:0) -> Phosphatidylglycerol (ditetradecanoyl, n-C14:0) + Phosphate  (cytosol)
   Genes: k141_35_flag_1_multi_266_8995_len_129818_84 or k141_67_flag_1_multi_266_0000_len_248294_218

51. Phosphatidylglycerol synthase (n-C16:0) (PGSA160), EC 2.7.8.5
   CDP-1,2-dihexadecanoylglycerol + Glycerol 3-phosphate -> CMP + H+ + Phosphatidylglycerophosphate (dihexadecanoyl, n-C16:0)  (cytosol)
   Genes: k141_62_flag_0_multi_264_0199_len_759741_554

52. Phosphatidylglycerol phosphate phosphatase (n-C16:0) (PGPP160), EC 3.1.3.27
   H2O + Phosphatidylglycerophosphate (dihexadecanoyl, n-C16:0) -> Phosphatidylglycerol (dihexadecanoyl, n-C16:0) + Phosphate  (cytosol)
   Genes: k141_35_flag_1_multi_266_8995_len_129818_84 or k141_67_flag_1_multi_266_0000_len_248294_218

53. Phosphatidylglycerol synthase (n-C18:0) (PGSA180), EC 2.7.8.5
   CDP-1,2-dioctadecanoylglycerol + Glycerol 3-phosphate -> CMP + H+ + Phosphatidylglycerophosphate (dioctadecanoyl, n-C18:0)  (cytosol)
   Genes: k141_62_flag_0_multi_264_0199_len_759741_554

54. Phosphatidylglycerol phosphate phosphatase (n-C18:0) (PGPP180), EC 3.1.3.27
   H2O + Phosphatidylglycerophosphate (dioctadecanoyl, n-C18:0) -> Phosphatidylglycerol (dioctadecanoyl, n-C18:0) + Phosphate  (cytosol)
   Genes: k141_35_flag_1_multi_266_8995_len_129818_84 or k141_67_flag_1_multi_266_0000_len_248294_218

55. Phosphatidylglycerol synthase (n-C18:1) (PGSA181), EC 2.7.8.5
   CDP-1,2-dioctadec-11-enoylglycerol + Glycerol 3-phosphate -> CMP + H+ + Phosphatidylglycerophosphate (dioctadec-11-enoyl, n-C18:1)  (cytosol)
   Genes: k141_62_flag_0_multi_264_0199_len_759741_554

56. Phosphatidylglycerol phosphate phosphatase (n-C18:1) (PGPP181), EC 3.1.3.27
   H2O + Phosphatidylglycerophosphate (dioctadec-11-enoyl, n-C18:1) -> Phosphatidylglycerol (dioctadec-11-enoyl, n-C18:1) + Phosphate  (cytosol)
   Genes: k141_35_flag_1_multi_266_8995_len_129818_84 or k141_67_flag_1_multi_266_0000_len_248294_218

57. Glycerophosphodiester phosphodiesterase (Glycerophosphoglycerol) (GPDDA4), EC 3.1.4.46
   Glycerophosphoglycerol + H2O -> Glycerol 3-phosphate + Glycerol + H+  (cytosol)

58. Phosphatidylglycerol phosphate phosphatase (periplasm, n-C14:0) (PGPP120pp), EC 3.1.3.27
   H2O + Phosphatidylglycerophosphate (didodecanoyl, n-C12:0) -> Phosphatidylglycerol (didodecanoyl, n-C12:0) + Phosphate  (periplasm)
   Genes: k141_35_flag_1_multi_266_8995_len_129818_84 or k141_67_flag_1_multi_266_0000_len_248294_218

59. Phospholipase A1 (phosphatidylglycerol, n-C12:0) (periplasm) (PLIPA1G120pp)
   H2O + Phosphatidylglycerol (didodecanoyl, n-C12:0) -> 2-Acyl-sn-glycero-3-phosphoglycerol (n-C12:0) + Dodecanoate (n-C12:0) + H+  (periplasm)
   Genes: k141_68_flag_0_multi_264_9771_len_276970_214

60. Phospholipase A2 (phosphatidylglycerol, n-C12:0) (periplasm) (PLIPA2G120pp)
   H2O + Phosphatidylglycerol (didodecanoyl, n-C12:0) -> 1-Acyl-sn-glycero-3-phosphoglycerol (n-C12:0) + Dodecanoate (n-C12:0) + H+  (periplasm)
   Genes: k141_68_flag_0_multi_264_9771_len_276970_214

61. Lysophospholipase L1 (2-acylglycerophosphoglycerol, n-C12:0) (periplasm) (LPLIPAL1G120pp)
   1-Acyl-sn-glycero-3-phosphoglycerol (n-C12:0) + H2O -> Dodecanoate (n-C12:0) + Glycerophosphoglycerol + H+  (periplasm)
   Genes: k141_37_flag_0_multi_272_0000_len_139447_28

62. Phosphatidylglycerol phosphate phosphatase (periplasm, n-C14:0) (PGPP140pp)
   H2O + Phosphatidylglycerophosphate (ditetradecanoyl, n-C14:0) -> Phosphatidylglycerol (ditetradecanoyl, n-C14:0) + Phosphate  (periplasm)
   Genes: k141_35_flag_1_multi_266_8995_len_129818_84 or k141_67_flag_1_multi_266_0000_len_248294_218

63. Cardiolipin synthase (periplasmic, n-C14:0) (CLPNS140pp)
   2 Phosphatidylglycerol (ditetradecanoyl, n-C14:0) <-> Cardiolipin (tetratetradecanoyl, n-C14:0) + Glycerol  (periplasm)
   Genes: k141_69_flag_0_multi_274_9595_len_162335_120 or k141_71_flag_0_multi_256_9951_len_625144_496

64. Cardiolipin hydrolase (periplasm, n-C14:0) (CLPNH140pp)
   Cardiolipin (tetratetradecanoyl, n-C14:0) + H2O -> H+ + 1,2-ditetradecanoyl-sn-glycerol 3-phosphate + Phosphatidylglycerol (ditetradecanoyl, n-C14:0)  (periplasm)

65. Phosphatidate phosphatase (periplasmic, n-C14:0) (PAPA140pp)
   H2O + 1,2-ditetradecanoyl-sn-glycerol 3-phosphate -> 1,2-Diacyl-sn-glycerol (ditetradecanoyl, n-C14:0) + Phosphate  (periplasm)
   Genes: k141_67_flag_1_multi_266_0000_len_248294_218

66. Phospholipase A1 (phosphatidylglycerol, n-C14:0) (periplasm) (PLIPA1G140pp)
   H2O + Phosphatidylglycerol (ditetradecanoyl, n-C14:0) -> 2-Acyl-sn-glycero-3-phosphoglycerol (n-C14:0) + H+ + Tetradecanoate (n-C14:0)  (periplasm)
   Genes: k141_68_flag_0_multi_264_9771_len_276970_214

67. Cardiolipin synthase (periplasmic, n-C16:0) (CLPNS160pp)
   2 Phosphatidylglycerol (dihexadecanoyl, n-C16:0) <-> Cardiolipin (tetrahexadecanoyl, n-C16:0) + Glycerol  (periplasm)
   Genes: k141_69_flag_0_multi_274_9595_len_162335_120 or k141_71_flag_0_multi_256_9951_len_625144_496

68. Cardiolipin hydrolase (periplasm, n-C16:0) (CLPNH160pp)
   Cardiolipin (tetrahexadecanoyl, n-C16:0) + H2O -> H+ + 1,2-dihexadecanoyl-sn-glycerol 3-phosphate + Phosphatidylglycerol (dihexadecanoyl, n-C16:0)  (periplasm)

69. Phosphatidate phosphatase (periplasmic, n-C16:0) (PAPA160pp), EC 3.1.3.4
   H2O + 1,2-dihexadecanoyl-sn-glycerol 3-phosphate -> 1,2-Diacyl-sn-glycerol (dihexadecanoyl, n-C16:0) + Phosphate  (periplasm)
   Genes: k141_67_flag_1_multi_266_0000_len_248294_218

70. Phospholipase A1 (phosphatidylglycerol, n-C16:0) (periplasm) (PLIPA1G160pp)
   H2O + Phosphatidylglycerol (dihexadecanoyl, n-C16:0) -> 2-Acyl-sn-glycero-3-phosphoglycerol (n-C16:0) + H+ + Hexadecanoate (n-C16:0)  (periplasm)
   Genes: k141_68_flag_0_multi_264_9771_len_276970_214

71. Cardiolipin synthase (periplasmic, n-C18:0) (CLPNS180pp)
   2 Phosphatidylglycerol (dioctadecanoyl, n-C18:0) <-> Cardiolipin (tetraoctadecanoyl, n-C18:0) + Glycerol  (periplasm)
   Genes: k141_69_flag_0_multi_274_9595_len_162335_120 or k141_71_flag_0_multi_256_9951_len_625144_496

72. Cardiolipin hydrolase (periplasm, n-C18:0) (CLPNH180pp)
   Cardiolipin (tetraoctadecanoyl, n-C18:0) + H2O -> H+ + 1,2-dioctadecanoyl-sn-glycerol 3-phosphate + Phosphatidylglycerol (dioctadecanoyl, n-C18:0)  (periplasm)

73. Phosphatidate phosphatase (periplasmic, n-C18:0) (PAPA180pp)
   H2O + 1,2-dioctadecanoyl-sn-glycerol 3-phosphate -> 1,2-Diacyl-sn-glycerol (dioctadecanoyl, n-C18:0) + Phosphate  (periplasm)
   Genes: k141_67_flag_1_multi_266_0000_len_248294_218

74. Phospholipase A1 (phosphatidylglycerol, n-C18:0) (periplasm) (PLIPA1G180pp)
   H2O + Phosphatidylglycerol (dioctadecanoyl, n-C18:0) -> 2-Acyl-sn-glycero-3-phosphoglycerol (n-C18:0) + H+ + Octadecanoate (n-C18:0)  (periplasm)
   Genes: k141_68_flag_0_multi_264_9771_len_276970_214

75. Cardiolipin synthase (periplasmic, n-C18:1) (CLPNS181pp)
   2 Phosphatidylglycerol (dioctadec-11-enoyl, n-C18:1) <-> Cardiolipin (tetraoctadec-11-enoyl, n-C18:1) + Glycerol  (periplasm)
   Genes: k141_69_flag_0_multi_274_9595_len_162335_120 or k141_71_flag_0_multi_256_9951_len_625144_496

76. Cardiolipin hydrolase (periplasm, n-C18:1) (CLPNH181pp)
   Cardiolipin (tetraoctadec-11-enoyl, n-C18:1) + H2O -> H+ + 1,2-dioctadec-11-enoyl-sn-glycerol 3-phosphate + Phosphatidylglycerol (dioctadec-11-enoyl, n-C18:1)  (periplasm)

77. Phosphatidate phosphatase (periplasmic, n-C18:1) (PAPA181pp)
   H2O + 1,2-dioctadec-11-enoyl-sn-glycerol 3-phosphate -> 1,2-Diacyl-sn-glycerol (dioctadec-11-enoyl, n-C18:1) + Phosphate  (periplasm)
   Genes: k141_67_flag_1_multi_266_0000_len_248294_218

78. Phospholipase A1 (phosphatidylglycerol, n-C18:1) (periplasm) (PLIPA1G181pp)
   H2O + Phosphatidylglycerol (dioctadec-11-enoyl, n-C18:1) -> 2-Acyl-sn-glycero-3-phosphoglycerol (n-C18:1) + H+ + Octadecenoate (n-C18:1)  (periplasm)
   Genes: k141_68_flag_0_multi_264_9771_len_276970_214

79. Phosphatidylglycerol phosphate phosphatase (periplasm, n-C14:1) (PGPP141pp)
   H2O + Phosphatidylglycerophosphate (ditetradec-7-enoyl, n-C14:1) -> Phosphatidylglycerol (ditetradec-7-enoyl, n-C14:1) + Phosphate  (periplasm)
   Genes: k141_35_flag_1_multi_266_8995_len_129818_84 or k141_67_flag_1_multi_266_0000_len_248294_218

80. Phospholipase A1 (phosphatidylglycerol, n-C14:1) (periplasm) (PLIPA1G141pp)
   H2O + Phosphatidylglycerol (ditetradec-7-enoyl, n-C14:1) -> 2-Acyl-sn-glycero-3-phosphoglycerol (n-C14:1) + H+ + Tetradecenoate (n-C14:1)  (periplasm)
   Genes: k141_68_flag_0_multi_264_9771_len_276970_214

81. Phospholipase A2 (phosphatidylglycerol, n-C14:1) (periplasm) (PLIPA2G141pp)
   H2O + Phosphatidylglycerol (ditetradec-7-enoyl, n-C14:1) -> 1-Acyl-sn-glycero-3-phosphoglycerol (n-C14:1) + H+ + Tetradecenoate (n-C14:1)  (periplasm)
   Genes: k141_68_flag_0_multi_264_9771_len_276970_214

82. Lysophospholipase L1 (2-acylglycerophosphoglycerol, n-C14:1) (periplasm) (LPLIPAL1G141pp)
   1-Acyl-sn-glycero-3-phosphoglycerol (n-C14:1) + H2O -> Glycerophosphoglycerol + H+ + Tetradecenoate (n-C14:1)  (periplasm)
   Genes: k141_37_flag_0_multi_272_0000_len_139447_28

83. Phosphatidylglycerol phosphate phosphatase (periplasm, n-C16:0) (PGPP160pp), EC 3.1.3.27
   H2O + Phosphatidylglycerophosphate (dihexadecanoyl, n-C16:0) -> Phosphatidylglycerol (dihexadecanoyl, n-C16:0) + Phosphate  (periplasm)
   Genes: k141_35_flag_1_multi_266_8995_len_129818_84 or k141_67_flag_1_multi_266_0000_len_248294_218

84. Phosphatidylglycerol phosphate phosphatase (periplasm, n-C16:1) (PGPP161pp), EC 3.1.3.27
   H2O + Phosphatidylglycerophosphate (dihexadec-9-enoyl, n-C16:1) -> Phosphatidylglycerol (dihexadec-9-enoyl, n-C16:1) + Phosphate  (periplasm)
   Genes: k141_35_flag_1_multi_266_8995_len_129818_84 or k141_67_flag_1_multi_266_0000_len_248294_218

85. Phospholipase A1 (phosphatidylglycerol, n-C16:1) (periplasm) (PLIPA1G161pp)
   H2O + Phosphatidylglycerol (dihexadec-9-enoyl, n-C16:1) -> 2-Acyl-sn-glycero-3-phosphoglycerol (n-C16:1) + H+ + Hexadecenoate (n-C16:1)  (periplasm)
   Genes: k141_68_flag_0_multi_264_9771_len_276970_214

86. Phospholipase A2 (phosphatidylglycerol, n-C16:1) (periplasm) (PLIPA2G161pp)
   H2O + Phosphatidylglycerol (dihexadec-9-enoyl, n-C16:1) -> 1-Acyl-sn-glycero-3-phosphoglycerol (n-C16:1) + H+ + Hexadecenoate (n-C16:1)  (periplasm)
   Genes: k141_68_flag_0_multi_264_9771_len_276970_214

87. Lysophospholipase L1 (2-acylglycerophosphoglycerol, n-C16:1) (periplasm) (LPLIPAL1G161pp)
   1-Acyl-sn-glycero-3-phosphoglycerol (n-C16:1) + H2O -> Glycerophosphoglycerol + H+ + Hexadecenoate (n-C16:1)  (periplasm)
   Genes: k141_37_flag_0_multi_272_0000_len_139447_28

88. Phosphatidylglycerol phosphate phosphatase (periplasm, n-C18:0) (PGPP180pp), EC 3.1.3.27
   H2O + Phosphatidylglycerophosphate (dioctadecanoyl, n-C18:0) -> Phosphatidylglycerol (dioctadecanoyl, n-C18:0) + Phosphate  (periplasm)
   Genes: k141_35_flag_1_multi_266_8995_len_129818_84 or k141_67_flag_1_multi_266_0000_len_248294_218

89. Phosphatidylglycerol phosphate phosphatase (periplasm, n-C18:1) (PGPP181pp), EC 3.1.3.27
   H2O + Phosphatidylglycerophosphate (dioctadec-11-enoyl, n-C18:1) -> Phosphatidylglycerol (dioctadec-11-enoyl, n-C18:1) + Phosphate  (periplasm)
   Genes: k141_35_flag_1_multi_266_8995_len_129818_84 or k141_67_flag_1_multi_266_0000_len_248294_218

90. Phospholipase A1 (phosphatidylethanolamine, n-C12:0) (periplasm) (PLIPA1E120pp)
   H2O + Phosphatidylethanolamine (didodecanoyl, n-C12:0) -> 2-Acyl-sn-glycero-3-phosphoethanolamine (n-C12:0) + Dodecanoate (n-C12:0) + H+  (periplasm)
   Genes: k141_68_flag_0_multi_264_9771_len_276970_214

91. Phospholipase A1 (phosphatidylethanolamine, n-C14:0) (periplasm) (PLIPA1E140pp)
   H2O + Phosphatidylethanolamine (ditetradecanoyl, n-C14:0) -> 2-Acyl-sn-glycero-3-phosphoethanolamine (n-C14:0) + H+ + Tetradecanoate (n-C14:0)  (periplasm)
   Genes: k141_68_flag_0_multi_264_9771_len_276970_214

92. Phospholipase A1 (phosphatidylethanolamine, n-C14:1) (periplasm) (PLIPA1E141pp)
   H2O + Phosphatidylethanolamine (ditetradec-7-enoyl, n-C14:1) -> 2-Acyl-sn-glycero-3-phosphoethanolamine (n-C14:1) + H+ + Tetradecenoate (n-C14:1)  (periplasm)
   Genes: k141_68_flag_0_multi_264_9771_len_276970_214

93. Phospholipase A1 (phosphatidylethanolamine, n-C16:0) (periplasm) (PLIPA1E160pp), EC 3.1.1.32
   H2O + Phosphatidylethanolamine (dihexadecanoyl, n-C16:0) -> 2-Acyl-sn-glycero-3-phosphoethanolamine (n-C16:0) + H+ + Hexadecanoate (n-C16:0)  (periplasm)
   Genes: k141_68_flag_0_multi_264_9771_len_276970_214

94. Phospholipase A1 (phosphatidylethanolamine, n-C16:1) (periplasm) (PLIPA1E161pp)
   H2O + Phosphatidylethanolamine (dihexadec-9enoyl, n-C16:1) -> 2-Acyl-sn-glycero-3-phosphoethanolamine (n-C16:1) + H+ + Hexadecenoate (n-C16:1)  (periplasm)
   Genes: k141_68_flag_0_multi_264_9771_len_276970_214

95. Phospholipase A1 (phosphatidylethanolamine, n-C18:0) (periplasm) (PLIPA1E180pp), EC 3.1.1.32
   H2O + Phosphatidylethanolamine (dioctadecanoyl, n-C18:0) -> 2-Acyl-sn-glycero-3-phosphoethanolamine (n-C18:0) + H+ + Octadecanoate (n-C18:0)  (periplasm)
   Genes: k141_68_flag_0_multi_264_9771_len_276970_214

96. Phospholipase A1 (phosphatidylethanolamine, n-C18:1) (periplasm) (PLIPA1E181pp)
   H2O + Phosphatidylethanolamine (dioctadec-11-enoyl, n-C18:1) -> 2-Acyl-sn-glycero-3-phosphoethanolamine (n-C18:1) + H+ + Octadecenoate (n-C18:1)  (periplasm)
   Genes: k141_68_flag_0_multi_264_9771_len_276970_214

97. Phospholipase A2 (phosphatidate, n-C12:0) (periplasm) (PLIPA2A120pp), EC 3.1.1.4
   H2O + 1,2-didodecanoyl-sn-glycerol 3-phosphate -> 1-dodecanoyl-sn-glycerol 3-phosphate + Dodecanoate (n-C12:0) + H+  (periplasm)
   Genes: k141_68_flag_0_multi_264_9771_len_276970_214

98. Lysophospholipase L1 (2-acylglycerophosphotidate, n-C12:0) (periplasm) (LPLIPAL1A120pp), EC 3.1.1.5
   1-dodecanoyl-sn-glycerol 3-phosphate + H2O -> Dodecanoate (n-C12:0) + Glycerol 3-phosphate + H+  (periplasm)
   Genes: k141_37_flag_0_multi_272_0000_len_139447_28

99. Phospholipase A2 (phosphatidate, n-C14:1) (periplasm) (PLIPA2A141pp), EC 3.1.1.4
   H2O + 1,2-ditetradec-7-enoyl-sn-glycerol 3-phosphate -> 1-tetradec-7-enoyl-sn-glycerol 3-phosphate + H+ + Tetradecenoate (n-C14:1)  (periplasm)
   Genes: k141_68_flag_0_multi_264_9771_len_276970_214

100. Lysophospholipase L1 (2-acylglycerophosphotidate, n-C14:1) (periplasm) (LPLIPAL1A141pp), EC 3.1.1.5
   1-tetradec-7-enoyl-sn-glycerol 3-phosphate + H2O -> Glycerol 3-phosphate + H+ + Tetradecenoate (n-C14:1)  (periplasm)
   Genes: k141_37_flag_0_multi_272_0000_len_139447_28

101. Phospholipase A2 (phosphatidate, n-C16:1) (periplasm) (PLIPA2A161pp)
   H2O + 1,2-dihexadec-9-enoyl-sn-glycerol 3-phosphate -> 1-hexadec-9-enoyl-sn-glycerol 3-phosphate + H+ + Hexadecenoate (n-C16:1)  (periplasm)
   Genes: k141_68_flag_0_multi_264_9771_len_276970_214

102. Lysophospholipase L1 (2-acylglycerophosphotidate, n-C16:1) (periplasm) (LPLIPAL1A161pp)
   1-hexadec-9-enoyl-sn-glycerol 3-phosphate + H2O -> Glycerol 3-phosphate + H+ + Hexadecenoate (n-C16:1)  (periplasm)
   Genes: k141_37_flag_0_multi_272_0000_len_139447_28

103. Phospholipase A2 (phosphatidylethanolamine, n-C12:0) (periplasm) (PLIPA2E120pp)
   H2O + Phosphatidylethanolamine (didodecanoyl, n-C12:0) -> 1-Acyl-sn-glycero-3-phosphoethanolamine (n-C12:0) + Dodecanoate (n-C12:0) + H+  (periplasm)
   Genes: k141_68_flag_0_multi_264_9771_len_276970_214

104. Lysophospholipase L1 (2-acylglycerophosphoethanolamine, n-C12:0) (periplasm) (LPLIPAL1E120pp)
   1-Acyl-sn-glycero-3-phosphoethanolamine (n-C12:0) + H2O -> Dodecanoate (n-C12:0) + Sn-Glycero-3-phosphoethanolamine + H+  (periplasm)
   Genes: k141_37_flag_0_multi_272_0000_len_139447_28

105. Phospholipase A2 (phosphatidylethanolamine, n-C14:1) (periplasm) (PLIPA2E141pp)
   H2O + Phosphatidylethanolamine (ditetradec-7-enoyl, n-C14:1) -> 1-Acyl-sn-glycero-3-phosphoethanolamine (n-C14:1) + H+ + Tetradecenoate (n-C14:1)  (periplasm)
   Genes: k141_68_flag_0_multi_264_9771_len_276970_214

106. Lysophospholipase L1 (2-acylglycerophosphoethanolamine, n-C14:1) (periplasm) (LPLIPAL1E141pp)
   1-Acyl-sn-glycero-3-phosphoethanolamine (n-C14:1) + H2O -> Sn-Glycero-3-phosphoethanolamine + H+ + Tetradecenoate (n-C14:1)  (periplasm)
   Genes: k141_37_flag_0_multi_272_0000_len_139447_28

107. Phospholipase A2 (phosphatidylethanolamine, n-C16:1) (periplasm) (PLIPA2E161pp)
   H2O + Phosphatidylethanolamine (dihexadec-9enoyl, n-C16:1) -> 1-Acyl-sn-glycero-3-phosphoethanolamine (n-C16:1) + H+ + Hexadecenoate (n-C16:1)  (periplasm)
   Genes: k141_68_flag_0_multi_264_9771_len_276970_214

108. Lysophospholipase L1 (2-acylglycerophosphoethanolamine, n-C16:1) (periplasm) (LPLIPAL1E161pp)
   1-Acyl-sn-glycero-3-phosphoethanolamine (n-C16:1) + H2O -> Sn-Glycero-3-phosphoethanolamine + H+ + Hexadecenoate (n-C16:1)  (periplasm)
   Genes: k141_37_flag_0_multi_272_0000_len_139447_28

109. Diacylglycerol kinase (n-C14:0) (DAGK140)
   1,2-Diacyl-sn-glycerol (ditetradecanoyl, n-C14:0) + ATP -> ADP + H+ + 1,2-ditetradecanoyl-sn-glycerol 3-phosphate  (cytosol)
   Genes: k141_37_flag_0_multi_272_0000_len_139447_20

110. CDP-diacylglycerol synthetase (n-C14:0) (DASYN140), EC 2.7.7.41
   CTP + H+ + 1,2-ditetradecanoyl-sn-glycerol 3-phosphate -> CDP-1,2-ditetradecanoylglycerol + Diphosphate  (cytosol)
   Genes: k141_20_flag_0_multi_260_8889_len_56284_38

111. Phosphatidate phosphatase (n-C14:0) (PAPA140)
   H2O + 1,2-ditetradecanoyl-sn-glycerol 3-phosphate -> 1,2-Diacyl-sn-glycerol (ditetradecanoyl, n-C14:0) + Phosphate  (cytosol)
   Genes: k141_67_flag_1_multi_266_0000_len_248294_218

112. Diacylglycerol kinase (n-C16:0) (DAGK160), EC 2.7.1.107
   1,2-Diacyl-sn-glycerol (dihexadecanoyl, n-C16:0) + ATP -> ADP + H+ + 1,2-dihexadecanoyl-sn-glycerol 3-phosphate  (cytosol)
   Genes: k141_37_flag_0_multi_272_0000_len_139447_20

113. CDP-diacylglycerol synthetase (n-C16:0) (DASYN160), EC 2.7.7.41
   CTP + H+ + 1,2-dihexadecanoyl-sn-glycerol 3-phosphate -> CDP-1,2-dihexadecanoylglycerol + Diphosphate  (cytosol)
   Genes: k141_20_flag_0_multi_260_8889_len_56284_38

114. Phosphatidate phosphatase (n-C16:0) (PAPA160), EC 3.1.3.4
   H2O + 1,2-dihexadecanoyl-sn-glycerol 3-phosphate -> 1,2-Diacyl-sn-glycerol (dihexadecanoyl, n-C16:0) + Phosphate  (cytosol)
   Genes: k141_67_flag_1_multi_266_0000_len_248294_218

115. Diacylglycerol kinase (n-C18:0) (DAGK180)
   1,2-Diacyl-sn-glycerol (dioctadecanoyl, n-C18:0) + ATP -> ADP + H+ + 1,2-dioctadecanoyl-sn-glycerol 3-phosphate  (cytosol)
   Genes: k141_37_flag_0_multi_272_0000_len_139447_20

116. CDP-diacylglycerol synthetase (n-C18:0) (DASYN180), EC 2.7.7.41
   CTP + H+ + 1,2-dioctadecanoyl-sn-glycerol 3-phosphate -> CDP-1,2-dioctadecanoylglycerol + Diphosphate  (cytosol)
   Genes: k141_20_flag_0_multi_260_8889_len_56284_38

117. Phosphatidate phosphatase (n-C18:0) (PAPA180)
   H2O + 1,2-dioctadecanoyl-sn-glycerol 3-phosphate -> 1,2-Diacyl-sn-glycerol (dioctadecanoyl, n-C18:0) + Phosphate  (cytosol)
   Genes: k141_67_flag_1_multi_266_0000_len_248294_218

118. Diacylglycerol kinase (n-C18:1) (DAGK181)
   1,2-Diacyl-sn-glycerol (dioctadec-11-enoyl, n-C18:1) + ATP -> ADP + H+ + 1,2-dioctadec-11-enoyl-sn-glycerol 3-phosphate  (cytosol)
   Genes: k141_37_flag_0_multi_272_0000_len_139447_20

119. CDP-diacylglycerol synthetase (n-C18:1) (DASYN181), EC 2.7.7.41
   CTP + H+ + 1,2-dioctadec-11-enoyl-sn-glycerol 3-phosphate -> CDP-1,2-dioctadec-11-enoylglycerol + Diphosphate  (cytosol)
   Genes: k141_20_flag_0_multi_260_8889_len_56284_38

120. Phosphatidate phosphatase (n-C18:1) (PAPA181)
   H2O + 1,2-dioctadec-11-enoyl-sn-glycerol 3-phosphate -> 1,2-Diacyl-sn-glycerol (dioctadec-11-enoyl, n-C18:1) + Phosphate  (cytosol)
   Genes: k141_67_flag_1_multi_266_0000_len_248294_218